# Cardiolipin Biosynthesis CL(10:0/18:0/22:0/24:0) (SMP0178661)

Organism: Homo sapiens
Category: Metabolic

## Summary
Cardiolipin (CL) is an important component of the inner mitochondrial membrane where it constitutes about 20% of the total lipid composition. It is essential for the optimal function of numerous enzymes that are involved in mitochondrial energy metabolism (Wikipedia). Cardiolipin biosynthesis occurs mainly in the mitochondria, but there also exists an alternative synthesis route for CDP-diacylglycerol that takes place in the endoplasmic reticulum. This second route may supplement this pathway. All membrane-localized enzymes are coloured dark green in the image. First, dihydroxyacetone phosphate (or glycerone phosphate) from glycolysis is used by the cytosolic enzyme glycerol-3-phosphate dehydrogenase [NAD(+)] to synthesize sn-glycerol 3-phosphate. Second, the mitochondrial outer membrane enzyme glycerol-3-phosphate acyltransferase esterifies an acyl-group to the sn-1 position of sn-glycerol 3-phosphate to form 1-acyl-sn-glycerol 3-phosphate (lysophosphatidic acid or LPA). Third, the enzyme 1-acyl-sn-glycerol-3-phosphate acyltransferase converts LPA into phosphatidic acid (PA or 1,2-diacyl-sn-glycerol 3-phosphate) by esterifying an acyl-group to the sn-2 position of the glycerol backbone. PA is then transferred to the inner mitochondrial membrane to continue cardiolipin synthesis. Fourth, magnesium-dependent phosphatidate cytidylyltransferase catalyzes the conversion of PA into CDP-diacylglycerol. Fifth, CDP-diacylglycerol--glycerol-3-phosphate 3-phosphatidyltransferase synthesizes phosphatidylglycerophosphate (PGP). Sixth, phosphatidylglycerophosphatase and protein-tyrosine phosphatase dephosphorylates PGP to form phosphatidylglycerol (PG). Last, cardiolipin synthase catalyzes the synthesis of cardiolipin by transferring a phosphatidyl group from a second CDP-diacylglycerol to PG. It requires a divalent metal cation cofactor.

## Proteins
Glycerol-3-phosphate dehydrogenase [NAD(+)], cytoplasmic (GPD1, P21695); 1-Acyl-sn-glycerol-3-phosphate acyltransferase epsilon (AGPAT5, Q9NUQ2); Phosphatidate cytidylyltransferase 2 (CDS2, O95674); CDP-diacylglycerol--glycerol-3-phosphate 3-phosphatidyltransferase, mitochondrial (PGS1, Q32NB8); Phosphatidylglycerophosphatase and protein-tyrosine phosphatase 1 (PTPMT1, Q8WUK0); Cardiolipin synthase (CRLS1, Q9UJA2); Glycerol-3-phosphate acyltransferase

## Genes in the diagram
GPAM

## Metabolites
CDP-DG(10:0/18:0); CDP-DG(22:0/24:0); Coenzyme A; Cytidine monophosphate; Cytidine triphosphate; Decanoyl-CoA; Dihydroxyacetone phosphate; Glycerol 3-phosphate; Hydrogen Ion; LysoPA(10:0/0:0); NAD; NADH; PA(10:0/18:0); PG(16:0/16:0); PGP(10:0/18:0); Phosphate; Pyrophosphate; Stearoyl-CoA; Water

## Reactions among these elements
1. Dihydroxyacetone phosphate + NADH => Glycerol 3-phosphate + NAD; enzyme: Glycerol-3-phosphate dehydrogenase [NAD(+)], cytoplasmic (GPD1)
2. Decanoyl-CoA + Glycerol 3-phosphate => Coenzyme A + LysoPA(10:0/0:0); enzyme: Glycerol-3-phosphate acyltransferase (GPAM), glycerol-3-phosphate acyltransferase
3. LysoPA(10:0/0:0) + Stearoyl-CoA => Coenzyme A + PA(10:0/18:0); enzyme: 1-Acyl-sn-glycerol-3-phosphate acyltransferase epsilon

## References
PMID 16678169, PMID 21173190, PMID 22409430, PMID 18238778, PMID 16460752, PMID 24549054, PMID 7772607, PMID 14702039, PMID 17974005